Vitamin B6 metabolism in Escherichia coli
Subsystem of Escherichia_coli_str__K-12_substr__MG1655_SEED_model (Waschina/gapseqEval), a genome-scale metabolic model of Escherichia coli. It holds 12 reactions and 14 genes.
The model file names no subsystems; reactions are grouped by the subsystem or pathway that their identifiers have in BiGG, VMH, KEGG or MetaCyc, so a group may be only a fragment of its pathway.

- H2O + NAD + D-Erythrose4-phosphate => NADH + 2 H+ + 4-Phosphoerythronate in the cytosol_0. D-erythrose 4-phosphate:NAD+ oxidoreductase (EC 1.2.1.72), encoded by (fig|511145.696.peg.2037 or fig|511145.696.peg.2429 or fig|511145.696.peg.2431 or fig|511145.696.peg.2430) or fig|511145.696.peg.822.
- NAD + 4-Phosphoerythronate <=> NADH + H+ + 2-Oxo-3-hydroxy-4-phosphobutanoate in the cytosol_0. 4-phospho-D-erythronate:NAD+ 2-oxidoreductase (EC 1.1.1.290), encoded by fig|511145.696.peg.1455.
- 2-Oxoglutarate + 4-(Phosphonooxy)-threonine <=> L-Glutamate + 2-Oxo-3-hydroxy-4-phosphobutanoate in the cytosol_0. O-Phospho-4-hydroxy-L-threonine:2-oxoglutarate aminotransferase (EC 2.6.1.52), encoded by fig|511145.696.peg.2985.
- NAD + 4-(Phosphonooxy)-threonine <=> NADH + H+ + 2-Amino-3-oxo-4-phosphonooxybutyrate in the cytosol_0. NAD-dependent threonine 4-phosphate dehydrogenase (EC 1.1.1.262), encoded by fig|511145.696.peg.3873 or fig|511145.696.peg.3873.
- H+ + 2-Amino-3-oxo-4-phosphonooxybutyrate => CO2 + 3-Amino-2-oxopropyl phosphate in the cytosol_0. rxn05116, encoded by fig|511145.696.peg.3873.
- 1-deoxy-D-xylulose5-phosphate + 3-Amino-2-oxopropyl phosphate => 2 H2O + Phosphate + H+ + Pyridoxine phosphate in the cytosol_0. pyridoxine 5'-phosphate synthase (EC 2.6.99.2), encoded by fig|511145.696.peg.1197.
- ATP + Pyridoxol <=> ADP + H+ + Pyridoxine phosphate in the cytosol_0. ATP pyridoxine 5 phosphotransferase (EC 2.7.1.-, 2.7.1.35), encoded by (fig|511145.696.peg.2188 or fig|511145.696.peg.1354) or fig|511145.696.peg.3924.
- O2 + Pyridoxine phosphate => Pyridoxal phosphate + H2O2 in the cytosol_0. Pyridoxine 5-phosphate:oxygen oxidoreductase (deaminating) (EC 1.4.3.5), encoded by fig|511145.696.peg.2186.
- ATP + Pyridoxal <=> ADP + Pyridoxal phosphate + H+ in the cytosol_0. ATP:pyridoxal 5'-phosphotransferase (EC 2.7.1.35), encoded by (fig|511145.696.peg.2188 or fig|511145.696.peg.1354) or fig|511145.696.peg.3924.
- H2O + 4-(Phosphonooxy)-threonine => Phosphate + 4-Hydroxy-L-threonine in the cytosol_0. O-Phospho-4-hydroxy-L-threonine phospho-lyase (adding water) (EC 4.2.3.1), encoded by fig|511145.696.peg.3923.
- ATP + PM <=> ADP + H+ + Pyridoxamine phosphate in the cytosol_0. ATP:pyridoxal 5'-phosphotransferase (EC 2.7.1.35), encoded by (fig|511145.696.peg.2188 or fig|511145.696.peg.1354) or fig|511145.696.peg.3924.
- H2O + O2 + Pyridoxamine phosphate => NH3 + Pyridoxal phosphate + H2O2 in the cytosol_0. Pyridoxamine-5'-phosphate:oxygen oxidoreductase (deaminating) (EC 1.4.3.5), encoded by fig|511145.696.peg.2186.